One subsystem of 1787.14 (emmamglass/ProbioticsAndWomensHealth), a genome-scale metabolic model of Mycobacterium szulgai: 31 reactions and 42 genes.
The model file names no subsystems; reactions are grouped by the subsystem or pathway that their identifiers have in BiGG, VMH, KEGG or MetaCyc, so a group may be only a fragment of its pathway.
Gene identifiers with a prefix, such as tta:Theth_1508, appear to be sequence matches in KEGG and can belong to other species.

- L-Cystine + H2O ⇌ Thiocysteine + NH3 + Pyruvate in the cytosol. L-Cystine L-Cysteine-Lyase (Deaminating) (EC 4.4.1.1, 4.4.1.8), encoded by tta:Theth_1508 or mmi:MMAR_3453.
- Mercaptopyruvate + Sulfite ⇌ Pyruvate + H2S2O3 in the cytosol. 3-Mercaptopyruvate:cyanide sulfurtransferase (EC 2.8.1.2), encoded by mfj:MFLOJ_22340 or rop:ROP_30000 or bri:FDF13_08965 or gob:Gobs_1776 or mfj:MFLOJ_42530 or mfj:MFLOJ_58600.
- H2S2O3 + O-Acetyl-L-serine ⇌ S-sulfocysteine + Acetate + H+ in the cytosol. O3-Acetyl-L-serine acetate-lyase (adding hydrogen sulfide) (EC 2.5.1.47, 2.5.1.48), encoded by azr:CJ010_06485.
- Acetyl-CoA + L-Serine ⇌ CoA + O-Acetyl-L-serine in the cytosol. Serine Acetyltransferase (EC 2.3.1.30), encoded by mkn:MKAN_04645 or mem:Memar_0453.
- H2S + O-Acetyl-L-serine → Acetate + L-Cysteine in the cytosol. Cysteine Synthase (EC 2.5.1.47, 2.5.1.65), encoded by nfa:PNF1_240 or mkn:MKAN_04640 or pfla:Pflav_073950 or mkn:MKAN_12885 or cbut:ATN24_11125.
- O-Acetyl-L-homoserine + L-Cysteine → Acetate + H+ + Cystathionine in the cytosol. O-Acetyl-L-Homoserine Succinate-Lyase (Adding Cysteine) (EC 2.5.1.48), encoded by mcz:BN45_30121.
- L-Cysteine + O-Succinyl-L-homoserine → (2R)-2-azaniumyl-4-{[(2R)-2-azaniumyl-2-carboxylatoethyl]sulfanyl}butanoate + Succinate + H+ in the cytosol. O-Succinylhomoserine (Thiol)-Lyase (EC 2.5.1.48, 4.2.99.9), encoded by mcz:BN45_30121.
- H2O + (2R)-2-azaniumyl-4-{[(2R)-2-azaniumyl-2-carboxylatoethyl]sulfanyl}butanoate → Homocysteine + NH3 + Pyruvate in the cytosol. Beta-cystathionase (EC 4.4.1.8), encoded by tta:Theth_1508 or mmi:MMAR_3453.
- S-Adenosyl-L-methionine + Homocysteine → S-Adenosyl-homocysteine + L-Methionine + H+ in the cytosol. S-Adenosyl-L-methionine:L-homocysteine S-methyltransferase (EC 2.1.1.10), encoded by mhad:B586_08845.
- H2O + S-Adenosyl-homocysteine ⇌ S-Ribosylhomocysteine + Adenine in the cytosol. S-Adenosyl-L-homocysteine homocysteinylribohydrolase (EC 3.2.2.9), encoded by mfj:MFLOJ_33110 or lit:FPZ52_12980.
- methylthioribose-1-phosphate + Adenine → 5-Methylthioadenosine + Phosphate in the cytosol. S-Methyl-5'-Thioadenosine:Phosphate S-Methyl-5-Thio-Alpha-D-Ribosyl-Transferase (EC 2.4.2.28), encoded by thef:E1B22_09150 or mcx:BN42_20273 or tmr:Tmar_1098 or thep:DYI95_005460.
- H2O + 5-Methylthioadenosine ⇌ 5-Methylthio-D-ribose + Adenine in the cytosol. 5'-methylthioadenosine nucleosidase (EC 3.2.2.16, 3.2.2.9), encoded by mfj:MFLOJ_33110 or lit:FPZ52_12980.
- S-Adenosylmethioninamine + Putrescine ⇌ H+ + 5-Methylthioadenosine + Spermidine in the cytosol. Putrescine Aminopropyltransferase (EC 2.5.1.16), encoded by mshg:MSG_01945.
- H+ + 5-Methylthioadenosine + Spermine ⇌ Spermidine + S-Adenosylmethioninamine in the cytosol. S-Adenosylmethioninamine:Spermidine 3-Aminopropyltransferase (EC 2.5.1.16, 2.5.1.22), encoded by mshg:MSG_01945.
- S-Ribosylhomocysteine → N-(3-Oxododecanoyl)homoserine lactone + Homocysteine in the cytosol. S-(5-deoxy-D-ribos-5-yl)-L-homocysteine homocysteine-lyase[(4S)-4,5-dihydroxypentan-2,3-dione-forming] (EC 4.4.1.21), encoded by mhad:B586_06430.
- Homocysteine + 5-Methyltetrahydrofolate ⇌ L-Methionine + Tetrahydrofolate in the cytosol. 5-Methyltetrahydrofolate:L-homocysteine S-methyltransferase (EC 2.1.1.13), encoded by mmm:W7S_11480.
- L-Methionine + trdox + H2O ⇌ L-Methionine S-oxide + trdrd in the cytosol. L-methionine:oxidized-thioredoxin S-oxidoreductase (EC 1.8.4.13, 1.8.4.14), encoded by fae:FAES_2185.
- H2O + ATP + L-Methionine → Phosphate + PPi + S-Adenosyl-L-methionine + H+ in the cytosol. Methionine Adenosyltransferase (EC 2.5.1.6), encoded by mmi:MMAR_2205.
- DNA cytosine + S-Adenosyl-L-methionine ⇌ DNA 5-methylcytosine + S-Adenosyl-homocysteine + H+ in the cytosol. DNA (cytosine-5-)-methyltransferase (EC 2.1.1.37), encoded by ank:AnaeK_3948 or cfc:CFLV_04935 or kphy:AOZ06_01585.
- H2O + S-Adenosyl-homocysteine ⇌ Homocysteine + Adenosine in the cytosol. ADENOSYLHOMOCYSTEINASE-RXN (EC 3.3.1.1), encoded by osp:Odosp_1429 or mkn:MKAN_21270.
- Homocysteine + 5-Methyltetrahydropteroyltri-L-glutamate → L-Methionine + Tetrahydropteroyltri-L-glutamate in the cytosol. 5-Methyltetrahydropteroyltriglutamate---Homocysteine S-Methyltransferase (EC 2.1.1.14), encoded by mtub:MT7199_1161.
- H2O + L-Cysteine → NH3 + Pyruvate + H+ + H2S in the cytosol. L-Cysteine Hydrogen-Sulfide-Lyase (Deaminating; Pyruvate-Forming) (EC 4.1.99.1, 4.4.1.1, 4.4.1.28), encoded by tta:Theth_1508 or mmi:MMAR_3453.
- H2S + O-Acetyl-L-homoserine → Acetate + Homocysteine in the cytosol. O-Acetyl-L-Homoserine:Hydrogen Sulfide S-(3-Amino-3-Carboxypropyl)Transferase (EC 2.5.1.49, 4.2.99.10), encoded by mkn:MKAN_20605.
- L-Glutamate + Mercaptopyruvate ⇌ 2-Oxoglutarate + L-Cysteine in the cytosol. CGT (EC 2.6.1.1, 2.6.1.3), encoded by dch:SY84_02730 or mkn:MKAN_04065.
- L-Cysteate + 2-Oxoglutarate ⇌ L-Glutamate + 3-Sulfopyruvate in the cytosol. L-Cysteate:2-oxoglutarate aminotransferase (EC 2.6.1.1), encoded by dch:SY84_02730 or mkn:MKAN_04065.
- 3-Sulfinoalanine + 2-Oxoglutarate ⇌ 3-Sulfinopyruvate + L-Glutamate in the cytosol. 3-Sulfino-L-Alanine:2-Oxoglutarate Aminotransferase (EC 2.6.1.1), encoded by dch:SY84_02730 or mkn:MKAN_04065.
- (2R)-3-Sulfolactate + NAD ⇌ 3-Sulfopyruvate + NADH + H+ in the cytosol. (R)-2-hydroxyacid:NAD+ oxidoreductase (EC 1.1.1.272, 1.1.1.337), encoded by mfj:MFLOJ_49040.
- O2 + L-Cysteine ⇌ H+ + 3-Sulfinoalanine in the cytosol. Cysteine Dioxygenase (EC 1.13.11.20), encoded by pls:VT03_32165 or msd:MYSTI_00948.
- Succinyl-CoA + L-Homoserine → CoA + O-Succinyl-L-homoserine in the cytosol. Homoserine O-Succinyltransferase (EC 2.3.1.46), encoded by mcz:BN45_60385.
- O-Succinyl-L-homoserine + H2O → 2-Oxobutyrate + NH3 + Succinate + H+ in the cytosol. METBALT-RXN (EC 2.5.1.48, 4.3.1.-), encoded by mcz:BN45_30121.
- Acetyl-CoA + L-Homoserine → CoA + O-Acetyl-L-homoserine in the cytosol. Acetyl-CoA:L-homoserine O-acetyltransferase (EC 2.3.1.31), encoded by mcz:BN45_60385.

Subsystem: Cysteine and methionine metabolism